One subsystem of GCF_964252455.1 (pascalaldo/bigg_models_data), a genome-scale metabolic model of an organism or community that the file does not name: 13 reactions and 27 genes.
The model file names no subsystems; reactions are grouped by the subsystem or pathway that their identifiers have in BiGG, VMH, KEGG or MetaCyc, so a group may be only a fragment of its pathway.

1. Acetate kinase, EC 2.7.2.1, 2.7.2.15
   Acetate + ATP <-> Acetyl phosphate + ADP  (cytosol)
   Genes: CLOINNGCF_964252455_11935
   Rhea 11352, 11353; KEGG R00315; MetaNetX MNXR95269

2. Phosphotransacetylase, EC 2.3.1.8
   Acetyl-CoA + Phosphate <-> Acetyl phosphate + CoA  (cytosol)
   Genes: CLOINNGCF_964252455_05880
   Rhea 19521, 19522; KEGG R00230; MetaNetX MNXR103319

3. Lactate racemase, EC 5.1.2.1
   L-Lactate <-> D-Lactate  (cytosol)
   Genes: CLOINNGCF_964252455_04245
   Rhea 10960, 10961; KEGG R01450; MetaNetX MNXR101281

4. D-lactate dehydrogenase, EC 1.1.1.28
   D-Lactate + NAD+ <-> H+ + NADH + Pyruvate  (cytosol)
   Genes: CLOINNGCF_964252455_00875 or CLOINNGCF_964252455_08820
   Rhea 16369, 16370; KEGG R00704; MetaNetX MNXR101037

5. Pyruvate formate lyase, EC 2.3.1.54
   CoA + Pyruvate -> Acetyl-CoA + Formate  (cytosol)
   Genes: CLOINNGCF_964252455_14210 or CLOINNGCF_964252455_15525 or CLOINNGCF_964252455_15530 or (CLOINNGCF_964252455_03125 and CLOINNGCF_964252455_13815) or (CLOINNGCF_964252455_03130 and CLOINNGCF_964252455_13700) or (CLOINNGCF_964252455_13820 and CLOINNGCF_964252455_14215) or (CLOINNGCF_964252455_17380 and CLOINNGCF_964252455_17385)
   Rhea 11844, 11845; KEGG R00212; MetaNetX MNXR102514

6. Acetaldehyde dehydrogenase (acetylating), EC 1.2.1.10
   Acetaldehyde + CoA + NAD+ <-> Acetyl-CoA + H+ + NADH  (cytosol)
   Genes: CLOINNGCF_964252455_06415 or CLOINNGCF_964252455_12515
   Rhea 23288, 23289; KEGG R00228; MetaNetX MNXR95210

7. Sodium transport out via ABC system, EC 3.6.3.15, 3.6.3.7
   ATP [cytosol] + H2O [cytosol] + Sodium [cytosol] -> ADP [cytosol] + H+ [cytosol] + Sodium [extracellular space] + Phosphate [cytosol]
   Genes: CLOINNGCF_964252455_19275 or (CLOINNGCF_964252455_18480 and CLOINNGCF_964252455_18485 and CLOINNGCF_964252455_18490)
   Rhea 14633, 14634; MetaNetX MNXR101802

8. Oxaloacetate decarboxylase, EC 1.1.1.38, 1.1.1.40, 4.1.1.3
   H+ + Oxaloacetate -> CO2 + Pyruvate  (cytosol)
   Genes: CLOINNGCF_964252455_11485
   Rhea 15641, 15642; KEGG R00217; MetaNetX MNXR102097

9. PANO
   H2O + Methylglyoxal + NAD+ -> 2 H+ + NADH + Pyruvate  (cytosol)
   Genes: CLOINNGCF_964252455_13285

10. Alcohol dehydrogenase  reverse rxn  acetaldehyde   ethanol, EC 1.1.1.1, 1.1.1.71
   Acetaldehyde + H+ + NADH <-> Ethanol + NAD+  (cytosol)
   Genes: CLOINNGCF_964252455_06415
   Rhea 25290, 25291; KEGG R00754; MetaNetX MNXR95725

11. Alcohol dehydrogenase (ethanol), EC 1.1.1.1, 1.1.1.71
   Ethanol + NAD+ <-> Acetaldehyde + H+ + NADH  (cytosol)
   Genes: CLOINNGCF_964252455_12515
   Rhea 25290, 25291; KEGG R00754; MetaNetX MNXR95725

12. MLG
   Reduced glutathione + H+ + Methylglyoxal -> S-lactoyl-glutathione  (cytosol)
   Genes: CLOINNGCF_964252455_02390 or CLOINNGCF_964252455_05270

13. SLGH
   H2O + S-lactoyl-glutathione -> Reduced glutathione + 2 H+ + D-Lactate  (cytosol)
   Genes: CLOINNGCF_964252455_01695

Genes: CLOINNGCF_964252455_06415, CLOINNGCF_964252455_12515, CLOINNGCF_964252455_11935, CLOINNGCF_964252455_00875, CLOINNGCF_964252455_08820, CLOINNGCF_964252455_04245, CLOINNGCF_964252455_02390, CLOINNGCF_964252455_05270, CLOINNGCF_964252455_19275, CLOINNGCF_964252455_18480, CLOINNGCF_964252455_18485, CLOINNGCF_964252455_18490, CLOINNGCF_964252455_11485, CLOINNGCF_964252455_13285, CLOINNGCF_964252455_14210, CLOINNGCF_964252455_15525, CLOINNGCF_964252455_15530, CLOINNGCF_964252455_03125, CLOINNGCF_964252455_13815, CLOINNGCF_964252455_03130, CLOINNGCF_964252455_13700, CLOINNGCF_964252455_13820, CLOINNGCF_964252455_14215, CLOINNGCF_964252455_17380, CLOINNGCF_964252455_17385, CLOINNGCF_964252455_05880, CLOINNGCF_964252455_01695

Subsystem: Pyruvate metabolism